A KEGG organism pathway
Organism: Lactobacillus johnsonii N6.2 (Prokaryotes > Bacteria > Bacilli > Lactobacillus)
Derived from the reference map by orthology, which does not show that the pathway is active here.

## Reactions
N-Acetyl-L-2-amino-6-oxopimelate => N6-Acetyl-LL-2,6-diaminoheptanedioate. N6-Acetyl-LL-2,6-diaminoheptanedioate + 2-Oxoglutarate <=> N-Acetyl-L-2-amino-6-oxopimelate + L-Glutamate (R04467, EC 2.6.1.-). Catalysed by aminotransferase: T285_04185.
meso-2,6-Diaminoheptanedioate => UDP-N-acetylmuramoyl-L-alanyl-gamma-D-glutamyl-meso-2,6-diaminopimelate. ATP + UDP-N-acetylmuramoyl-L-alanyl-D-glutamate + meso-2,6-Diaminoheptanedioate <=> ADP + Orthophosphate + UDP-N-acetylmuramoyl-L-alanyl-gamma-D-glutamyl-meso-2,6-diaminopimelate (R02788, EC 6.3.2.13). Catalysed by UDP-N-acetylmuramoyl-L-alanyl-D-glutamate--2,6-diaminopimelate ligase: T285_08355.
UDP-N-acetylmuramoyl-L-alanyl-gamma-D-glutamyl-meso-2,6-diaminopimelate => UDP-N-acetylmuramoyl-L-alanyl-D-glutamyl-6-carboxy-L-lysyl-D-alanyl-D-alanine. ATP + UDP-N-acetylmuramoyl-L-alanyl-gamma-D-glutamyl-meso-2,6-diaminopimelate + D-Alanyl-D-alanine <=> ADP + Orthophosphate + UDP-N-acetylmuramoyl-L-alanyl-D-glutamyl-6-carboxy-L-lysyl-D-alanyl-D-alanine (R04617, EC 6.3.2.10). Catalysed by UDP-N-acetylmuramoyl-tripeptide--D-alanyl-D-alanine ligase: T285_01425.

Name of this pathway: Lysine biosynthesis - Lactobacillus johnsonii N6.2
KEGG pathway ljn00300
Class: Metabolism > Amino acid metabolism
